ubiquinol-8 biosynthesis (eukaryotic) in Clostridium sp. CAG:762
Subsystem of 1262837.0 (lanl/friendlyNets), a genome-scale metabolic model of Clostridium sp. CAG:762. It holds 3 reactions.
The model file names no subsystems; reactions are grouped by the subsystem or pathway that their identifiers have in BiGG, VMH, KEGG or MetaCyc, so a group may be only a fragment of its pathway.

1. RXN-9277 (rxn25474_c0), EC 1.14.13.-
   NADPH + O2 + H+ + 3-Octaprenyl-4-hydroxybenzoate → 3,4-dihydroxy-5-all-trans-octaprenylbenzoate + H2O + NADP  (cytosol)

2. 3-octaprenyl-4,5-dihydroxybenzoate methyltransferase (rxn22114_c0), EC 2.1.1.114
   S-Adenosyl-L-methionine + 3,4-dihydroxy-5-all-trans-octaprenylbenzoate → S-Adenosyl-homocysteine + H+ + 3-(3,7,11,15,19,23-octamethyltetracosa-2,6,10,14,18,22-hexaenyl) -4-hydroxy-5-methoxy-benzoic acid  (cytosol)

3. RXN-9283 (rxn25479_c0), EC 4.1.1.-
   3-(3,7,11,15,19,23-octamethyltetracosa-2,6,10,14,18,22-hexaenyl) -4-hydroxy-5-methoxy-benzoic acid + H+ → CO2 + 2-Octaprenyl-6-methoxyphenol  (cytosol)